# Biosynthesis of secondary metabolites - Streptococcus agalactiae CJB111 (part 2 of 2)
KEGG pathway sagj01110
Organism: Streptococcus agalactiae CJB111 (Prokaryotes > Bacteria > Bacilli > Streptococcus)
Derived from the reference map by orthology, which does not show that the pathway is active here.

[Further reactions]
* O-Phospho-L-serine <=> 3-Phosphonooxypyruvate. O-Phospho-L-serine + 2-Oxoglutarate <=> 3-Phosphonooxypyruvate + L-Glutamate (R04173, EC 2.6.1.52). Catalysed by phosphoserine aminotransferase: serC (ID870_01855).
* L-Cystathionine <=> L-Homocysteine. L-Cystathionine + H2O <=> L-Homocysteine + Ammonia + Pyruvate (R01286, EC 4.4.1.13). Catalysed by cysteine-S-conjugate beta-lyase: ID870_01780.
* L-Homocysteine <=> L-Methionine. 5-Methyltetrahydrofolate + L-Homocysteine <=> Tetrahydrofolate + L-Methionine (R00946, EC 2.1.1.13). Catalysed by methionine synthase / methylenetetrahydrofolate reductase (NADH): ID870_10450.
* 2-Oxo-5-methylthiopentanoic acid <=> Homomethionine. 2-Oxo-5-methylthiopentanoic acid + L-Amino acid <=> Homomethionine + 2-Oxo acid (R08622, EC 2.6.1.-). Catalysed by branched-chain amino acid aminotransferase: ID870_03600.
* L-Homocysteine <=> L-Methionine. 5-Methyltetrahydropteroyltri-L-glutamate + L-Homocysteine <=> Tetrahydropteroyltri-L-glutamate + L-Methionine (R04405, EC 2.1.1.14). Catalysed by 5-methyltetrahydropteroyltriglutamate--homocysteine methyltransferase: metE (ID870_10445).
* L-Homocysteine <=> L-Methionine. S-Methyl-L-methionine + L-Homocysteine <=> 2 L-Methionine (R11063, EC 2.1.1.10). Catalysed by homocysteine S-methyltransferase: mmuM (ID870_03110).
* D-Glycerate <=> 2-Phospho-D-glycerate. D-Glycerate + ATP <=> 2-Phospho-D-glycerate + ADP (R08572, EC 2.7.1.165). Catalysed by glycerate 2-kinase: ID870_05315.
* 2-Phospho-D-glycerate <=> Phosphoenolpyruvate. 2-Phospho-D-glycerate <=> Phosphoenolpyruvate + H2O (R00658, EC 4.2.1.11). Catalysed by enolase 1/2/3: eno (ID870_06445).
* 2-Phospho-D-glycerate <=> 3-Phospho-D-glycerate (R01518, EC 5.4.2.11). Catalysed by 2,3-bisphosphoglycerate-dependent phosphoglycerate mutase: ID870_05460.
* Ammonia <=> Carbamoyl phosphate. ATP + Ammonia + HCO3- <=> ADP + Carbamoyl phosphate + H2O (R00150, EC 2.7.2.2). Catalysed by carbamate kinase: arcC (ID870_09760), arcC (ID870_10080).
* Ammonia <=> L-Glutamine. L-Glutamine + H2O <=> L-Glutamate + Ammonia (R00256, EC 6.3.5.5). Catalysed by carbamoyl-phosphate synthase large subunit: ID870_02825, carB; carbamoyl-phosphate synthase small subunit: ID870_02820, carA.
* L-Proline <=> (S)-1-Pyrroline-5-carboxylate. L-Proline + NAD+ <=> (S)-1-Pyrroline-5-carboxylate + NADH + H+ (R01248, EC 1.5.1.2). Catalysed by pyrroline-5-carboxylate reductase: ID870_08545.
* L-Proline <=> (S)-1-Pyrroline-5-carboxylate. L-Proline + NADP+ <=> (S)-1-Pyrroline-5-carboxylate + NADPH + H+ (R01251, EC 1.5.1.2). Catalysed by pyrroline-5-carboxylate reductase: ID870_08545.
* ATP + Glycerol <=> ADP + sn-Glycerol 3-phosphate (R00847, EC 2.7.1.30). Catalysed by glycerol kinase: glpK (ID870_07980).
* Links Glycerol and Glycerone. Glycerol + NAD+ <=> Glycerone + NADH + H+ (R01034, EC 1.1.1.6). Catalysed by glycerol dehydrogenase: ID870_07685.
* Phosphatidate <=> CDP-diacylglycerol. CTP + Phosphatidate <=> Diphosphate + CDP-diacylglycerol (R01799, EC 2.7.7.41). Catalysed by phosphatidate cytidylyltransferase: ID870_00365.
* Phosphatidate <=> 1-Acyl-sn-glycerol 3-phosphate. Phosphatidate + CoA <=> 1-Acyl-sn-glycerol 3-phosphate + Acyl-CoA (R02241, EC 2.3.1.51). Catalysed by 1-acyl-sn-glycerol-3-phosphate acyltransferase: ID870_05380.
* 1,2-Diacyl-sn-glycerol <=> Phosphatidate. ATP + 1,2-Diacyl-sn-glycerol <=> ADP + Phosphatidate (R02240, EC 2.7.1.107). Catalysed by diacylglycerol kinase (ATP): ID870_05030.
* ADP <=> ATP. ATP + NDP <=> ADP + Nucleoside triphosphate (R00331, EC 2.7.4.6). Catalysed by nucleoside-diphosphate kinase: ndk (ID870_04795).
* L-Glutamate 5-semialdehyde <=> L-Glutamyl 5-phosphate. L-Glutamate 5-semialdehyde + Orthophosphate + NADP+ <=> L-Glutamyl 5-phosphate + NADPH + H+ (R03313, EC 1.2.1.41). Catalysed by glutamate-5-semialdehyde dehydrogenase: ID870_07925.
* sn-Glycerol 3-phosphate <=> Glycerone phosphate. sn-Glycerol 3-phosphate + NAD+ <=> Glycerone phosphate + NADH + H+ (R00842, EC 1.1.1.94). Catalysed by glycerol-3-phosphate dehydrogenase (NAD(P)+): ID870_07290.
* sn-Glycerol 3-phosphate <=> Glycerone phosphate. sn-Glycerol 3-phosphate + NADP+ <=> Glycerone phosphate + NADPH + H+ (R00844, EC 1.1.1.94). Catalysed by glycerol-3-phosphate dehydrogenase (NAD(P)+): ID870_07290.
* sn-Glycerol 3-phosphate <=> Glycerone phosphate. sn-Glycerol 3-phosphate + Oxygen <=> Glycerone phosphate + Hydrogen peroxide (R00846, EC 1.1.3.21). Catalysed by alpha-glycerophosphate oxidase: glpO (ID870_07975).
* sn-Glycerol 3-phosphate <=> 1-Acyl-sn-glycerol 3-phosphate. Acyl phosphate + sn-Glycerol 3-phosphate <=> 1-Acyl-sn-glycerol 3-phosphate + Orthophosphate (R12241, EC 2.3.1.275). Catalysed by acyl phosphate:glycerol-3-phosphate acyltransferase: plsY (ID870_03585).
* D-Ribulose 5-phosphate <=> D-Xylulose 5-phosphate (R01529, EC 5.1.3.1). Catalysed by ribulose-phosphate 3-epimerase: ID870_00790.
* D-Fructose 6-phosphate <=> D-Fructose 1,6-bisphosphate. ATP + D-Fructose 6-phosphate <=> ADP + D-Fructose 1,6-bisphosphate (R00756, EC 2.7.1.11). Catalysed by 6-phosphofructokinase 1: pfkA (ID870_04720).
* D-Fructose 1,6-bisphosphate <=> Glycerone phosphate + D-Glyceraldehyde 3-phosphate (R01068, EC 4.1.2.13). Catalysed by fructose-bisphosphate aldolase, class II: ID870_08810.
* D-Glyceraldehyde 3-phosphate <=> Glycerone phosphate (R01015, EC 5.3.1.1). Catalysed by triosephosphate isomerase (TIM): ID870_05465.
* D-Glyceraldehyde 3-phosphate <=> 3-Phospho-D-glyceroyl phosphate. D-Glyceraldehyde 3-phosphate + Orthophosphate + NAD+ <=> 3-Phospho-D-glyceroyl phosphate + NADH + H+ (R01061, EC 1.2.1.12). Catalysed by glyceraldehyde 3-phosphate dehydrogenase (phosphorylating): gap (ID870_00830).
* D-Glyceraldehyde 3-phosphate + D-Fructose 6-phosphate <=> D-Erythrose 4-phosphate + D-Xylulose 5-phosphate. D-Fructose 6-phosphate + D-Glyceraldehyde 3-phosphate <=> D-Erythrose 4-phosphate + D-Xylulose 5-phosphate (R01067, EC 2.2.1.1). Catalysed by transketolase: tkt (ID870_01015), tkt (ID870_07955), ID870_08425, ID870_08430.
* D-Glyceraldehyde 3-phosphate + Sedoheptulose 7-phosphate <=> D-Xylulose 5-phosphate + D-Ribose 5-phosphate. Sedoheptulose 7-phosphate + D-Glyceraldehyde 3-phosphate <=> D-Ribose 5-phosphate + D-Xylulose 5-phosphate (R01641, EC 2.2.1.1). Catalysed by transketolase: tkt, ID870_08425, ID870_08430.
* D-Ribose 5-phosphate <=> 5-Phospho-alpha-D-ribose 1-diphosphate. ATP + D-Ribose 5-phosphate <=> AMP + 5-Phospho-alpha-D-ribose 1-diphosphate (R01049, EC 2.7.6.1). Catalysed by ribose-phosphate pyrophosphokinase: ID870_03900, ID870_09450.
* D-Ribose 5-phosphate <=> D-Ribulose 5-phosphate (R01056, EC 5.3.1.6). Catalysed by ribose 5-phosphate isomerase A: rpiA (ID870_03445).
* D-Glyceraldehyde 3-phosphate + Sedoheptulose 7-phosphate <=> D-Erythrose 4-phosphate + D-Fructose 6-phosphate. Sedoheptulose 7-phosphate + D-Glyceraldehyde 3-phosphate <=> D-Erythrose 4-phosphate + D-Fructose 6-phosphate (R08575, EC 2.2.1.2). Catalysed by transaldolase: fsa (ID870_00630), fsa (ID870_01010).
* D-Fructose 6-phosphate <=> D-Fructose 1,6-bisphosphate. D-Fructose 1,6-bisphosphate + H2O <=> D-Fructose 6-phosphate + Orthophosphate (R00762, EC 3.1.3.11). Catalysed by fructose-1,6-bisphosphatase III: ID870_06690.
* 2-Oxoadipate <=> Glutaryl-CoA. 2-Oxoadipate + CoA + NAD+ <=> Glutaryl-CoA + CO2 + NADH + H+ (R01933, EC 1.2.1.-). Catalysed by dihydrolipoyl dehydrogenase: lpdA.
* Deacetylcephalosporin C <=> Cephalosporin C. Cephalosporin C + H2O <=> Deacetylcephalosporin C + Acetate (R03062, EC 3.1.1.41). Catalysed by cephalosporin-C deacetylase: ID870_09335.
* L-Arginine <=> L-Citrulline. L-Arginine + H2O <=> L-Citrulline + Ammonia (R00552, EC 3.5.3.6). Catalysed by arginine deiminase: arcA (ID870_09780).
* D-Glucose 1-phosphate <=> alpha-D-Glucose 6-phosphate (R00959, EC 5.4.2.2). Catalysed by phosphoglucomutase: ID870_04040, ID870_06805.
* alpha-D-Glucose 6-phosphate <=> beta-D-Glucose 6-phosphate (R02739, EC 5.3.1.9). Catalysed by glucose-6-phosphate isomerase: ID870_07315.
* alpha-D-Glucose 6-phosphate <=> beta-D-Fructose 6-phosphate (R02740, EC 5.3.1.9). Catalysed by glucose-6-phosphate isomerase: ID870_07315.
* alpha-D-Glucose 6-phosphate <=> D-Fructose 6-phosphate (R13199, EC 5.3.1.9). Catalysed by glucose-6-phosphate isomerase: ID870_07315.
* D-Glucose 1-phosphate <=> D-Glucose 6-phosphate (R08639, EC 5.4.2.2). Catalysed by phosphoglucomutase: ID870_04040, ID870_06805.
* D-Glucose 6-phosphate <=> D-Glucose. ATP + D-Glucose <=> ADP + D-Glucose 6-phosphate (R00299, EC 2.7.1.2). Catalysed by glucokinase: ID870_06910.
* D-Glucose 6-phosphate <=> D-Fructose 6-phosphate (R00771, EC 5.3.1.9). Catalysed by glucose-6-phosphate isomerase: ID870_07315.
* 1D-myo-Inositol 3-phosphate <=> myo-Inositol. 1D-myo-Inositol 3-phosphate + H2O <=> myo-Inositol + Orthophosphate (R01187, EC 3.1.3.25). Catalysed by myo-inositol-1(or 4)-monophosphatase: ID870_04410.
* Starch <=> D-Glucose 1-phosphate. Starch + Orthophosphate <=> Amylose + D-Glucose 1-phosphate (R02111, EC 2.4.1.1). Catalysed by glycogen phosphorylase: glgP (ID870_02450); 4-alpha-glucanotransferase: malQ (ID870_02445); pullulanase: pulA (ID870_05025).
* Starch <=> Maltose + Dextrin. Starch <=> Dextrin + Maltose (R02112, EC 3.2.1.1). Catalysed by alpha-amylase: ID870_05730.
* Maltodextrin <=> Maltose. Maltodextrin + H2O <=> Maltose (R11262, EC 3.2.1.1). Catalysed by alpha-amylase: ID870_05730.
* L-Threonine <=> Glycine. L-Threonine <=> Glycine + Acetaldehyde (R00751, EC 4.1.2.48). Catalysed by threonine aldolase: ID870_00890.
* Aminofructose 6-phosphate <=> Iminoerythrose 4-phosphate. Aminofructose 6-phosphate + D-Ribose 5-phosphate <=> Iminoerythrose 4-phosphate + Sedoheptulose 7-phosphate (R06590, EC 2.2.1.1). Catalysed by transketolase: tkt, ID870_08425, ID870_08430.
* AMP <=> ADP. ATP + AMP <=> 2 ADP (R00127, EC 2.7.4.3). Catalysed by adenylate kinase: ID870_09145.
* IMP <=> 1-(5'-Phosphoribosyl)-5-formamido-4-imidazolecarboxamide. IMP + H2O <=> 1-(5'-Phosphoribosyl)-5-formamido-4-imidazolecarboxamide (R01127, EC 3.5.4.10). Catalysed by phosphoribosylaminoimidazolecarboxamide formyltransferase / IMP cyclohydrolase: purH (ID870_09390).
* IMP <=> Xanthosine 5'-phosphate. IMP + NAD+ + H2O <=> Xanthosine 5'-phosphate + NADH + H+ (R01130, EC 1.1.1.205). Catalysed by IMP dehydrogenase: guaB (ID870_09800).
* Xanthosine 5'-phosphate <=> Xanthine. Xanthosine 5'-phosphate + Diphosphate <=> Xanthine + 5-Phospho-alpha-D-ribose 1-diphosphate (R02142, EC 2.4.2.22, 2.4.2.8). Catalysed by hypoxanthine phosphoribosyltransferase: hpt (ID870_09635); xanthine phosphoribosyltransferase: ID870_03955.
* Xanthosine 5'-phosphate <=> Xanthosine. Xanthosine 5'-phosphate + H2O <=> Xanthosine + Orthophosphate (R02719, EC 3.1.3.5). Catalysed by 5'-nucleotidase: ID870_02980.
* Xanthosine <=> Xanthine. Xanthosine + Orthophosphate <=> Xanthine + alpha-D-Ribose 1-phosphate (R02297, EC 2.4.2.1). Catalysed by purine-nucleoside phosphorylase: ID870_03460; purine-nucleoside phosphorylase: deoD (ID870_03470).
* L-Asparagine <=> L-Aspartate. ATP + L-Aspartate + Ammonia <=> AMP + Diphosphate + L-Asparagine (R00483, EC 6.3.1.1). Catalysed by aspartate--ammonia ligase: ID870_07015.
* L-Asparagine <=> L-Aspartate. L-Asparagine + H2O <=> L-Aspartate + Ammonia (R00485, EC 3.5.1.1). Catalysed by L-asparaginase: ID870_01345.
* (S)-Lactate <=> Pyruvate. (S)-Lactate + NAD+ <=> Pyruvate + NADH + H+ (R00703, EC 1.1.1.27). Catalysed by L-lactate dehydrogenase: ID870_04635, ID870_08805.
* Ethanol <=> Acetaldehyde. Ethanol + NAD+ <=> Acetaldehyde + NADH + H+ (R00754, EC 1.1.1.1). Catalysed by acetaldehyde dehydrogenase / alcohol dehydrogenase: adhE (ID870_09275); alcohol dehydrogenase, propanol-preferring: adhP (ID870_09270).
* 5-Phosphoribosylamine <=> 5-Phospho-alpha-D-ribose 1-diphosphate. 5-Phosphoribosylamine + Diphosphate + L-Glutamate <=> L-Glutamine + 5-Phospho-alpha-D-ribose 1-diphosphate + H2O (R01072, EC 2.4.2.14). Catalysed by amidophosphoribosyltransferase: ID870_09410.
* L-Leucine <=> 4-Methyl-2-oxopentanoate. L-Leucine + 2-Oxoglutarate <=> 4-Methyl-2-oxopentanoate + L-Glutamate (R01090, EC 2.6.1.42). Catalysed by branched-chain amino acid aminotransferase: ID870_03600.
* beta-D-Glucose <=> beta-D-Glucose 6-phosphate. ATP + beta-D-Glucose <=> ADP + beta-D-Glucose 6-phosphate (R01600, EC 2.7.1.2). Catalysed by glucokinase: ID870_06910.
* Apo-[acyl-carrier protein] <=> Acyl-carrier protein. CoA + Apo-[acyl-carrier protein] <=> Adenosine 3',5'-bisphosphate + Acyl-carrier protein (R01625, EC 2.7.8.7). Catalysed by holo-[acyl-carrier protein] synthase: ID870_01315.
* alpha-D-Glucose <=> alpha-D-Glucose 6-phosphate. ATP + alpha-D-Glucose <=> ADP + alpha-D-Glucose 6-phosphate (R01786, EC 2.7.1.2). Catalysed by glucokinase: ID870_06910.
* Bilirubin beta-diglucuronide <=> D-Urobilinogen. Bilirubin beta-diglucuronide + 2 H2O + 3 Reduced acceptor <=> D-Urobilinogen + 2 D-Glucuronate + 3 Acceptor (R04979, EC 3.2.1.31). Catalysed by beta-glucuronidase: uidA (ID870_05780).
* (R,R)-Butane-2,3-diol <=> (R)-Acetoin. (R,R)-Butane-2,3-diol + NAD+ <=> (R)-Acetoin + NADH + H+ (R02946, EC 1.1.1.4). Catalysed by meso-butanediol dehydrogenase / (S,S)-butanediol dehydrogenase / diacetyl reductase: ID870_06655.
* (S,S)-Butane-2,3-diol <=> (S)-Acetoin. (S,S)-Butane-2,3-diol + NAD+ <=> (S)-Acetoin + NADH + H+ (R03707, EC 1.1.1.76). Catalysed by meso-butanediol dehydrogenase / (S,S)-butanediol dehydrogenase / diacetyl reductase: ID870_06655.
* 5-Phosphoribosylamine <=> 5'-Phosphoribosylglycinamide. ATP + 5-Phosphoribosylamine + Glycine <=> ADP + Orthophosphate + 5'-Phosphoribosylglycinamide (R04144, EC 6.3.4.13). Catalysed by phosphoribosylamine---glycine ligase: purD (ID870_09325).
* 5'-Phosphoribosylglycinamide <=> 5'-Phosphoribosyl-N-formylglycinamide. 10-Formyltetrahydrofolate + 5'-Phosphoribosylglycinamide <=> Tetrahydrofolate + 5'-Phosphoribosyl-N-formylglycinamide (R04325, EC 2.1.2.2). Catalysed by phosphoribosylglycinamide formyltransferase 1: purN (ID870_09400).
* 5'-Phosphoribosyl-N-formylglycinamide <=> 2-(Formamido)-N1-(5'-phosphoribosyl)acetamidine. ATP + 5'-Phosphoribosyl-N-formylglycinamide + L-Glutamine + H2O <=> ADP + Orthophosphate + 2-(Formamido)-N1-(5'-phosphoribosyl)acetamidine + L-Glutamate (R04463, EC 6.3.5.3). Catalysed by phosphoribosylformylglycinamidine synthase: ID870_09415.
* 2-(Formamido)-N1-(5'-phosphoribosyl)acetamidine <=> Aminoimidazole ribotide. ATP + 2-(Formamido)-N1-(5'-phosphoribosyl)acetamidine <=> ADP + Orthophosphate + Aminoimidazole ribotide (R04208, EC 6.3.3.1). Catalysed by phosphoribosylformylglycinamidine cyclo-ligase: ID870_09405.
* Aminoimidazole ribotide <=> 5-Carboxyamino-1-(5-phospho-D-ribosyl)imidazole. ATP + Aminoimidazole ribotide + HCO3- <=> ADP + Orthophosphate + 5-Carboxyamino-1-(5-phospho-D-ribosyl)imidazole (R07404, EC 6.3.4.18). Catalysed by 5-(carboxyamino)imidazole ribonucleotide synthase: purK (ID870_09315).
* 5-Carboxyamino-1-(5-phospho-D-ribosyl)imidazole <=> 1-(5-Phospho-D-ribosyl)-5-amino-4-imidazolecarboxylate (R07405, EC 5.4.99.18). Catalysed by 5-(carboxyamino)imidazole ribonucleotide mutase: purE (ID870_09320).
* 1-(5-Phospho-D-ribosyl)-5-amino-4-imidazolecarboxylate <=> 1-(5'-Phosphoribosyl)-5-amino-4-(N-succinocarboxamide)-imidazole. ATP + 1-(5-Phospho-D-ribosyl)-5-amino-4-imidazolecarboxylate + L-Aspartate <=> ADP + Orthophosphate + 1-(5'-Phosphoribosyl)-5-amino-4-(N-succinocarboxamide)-imidazole (R04591, EC 6.3.2.6). Catalysed by phosphoribosylaminoimidazole-succinocarboxamide synthase: ID870_09420.
* 1-(5'-Phosphoribosyl)-5-amino-4-(N-succinocarboxamide)-imidazole <=> 1-(5'-Phosphoribosyl)-5-amino-4-imidazolecarboxamide. 1-(5'-Phosphoribosyl)-5-amino-4-(N-succinocarboxamide)-imidazole <=> Fumarate + 1-(5'-Phosphoribosyl)-5-amino-4-imidazolecarboxamide (R04559, EC 4.3.2.2). Catalysed by adenylosuccinate lyase: purB (ID870_09305).
* 1-(5'-Phosphoribosyl)-5-amino-4-imidazolecarboxamide <=> 1-(5'-Phosphoribosyl)-5-formamido-4-imidazolecarboxamide. 10-Formyltetrahydrofolate + 1-(5'-Phosphoribosyl)-5-amino-4-imidazolecarboxamide <=> Tetrahydrofolate + 1-(5'-Phosphoribosyl)-5-formamido-4-imidazolecarboxamide (R04560, EC 2.1.2.3). Catalysed by phosphoribosylaminoimidazolecarboxamide formyltransferase / IMP cyclohydrolase: purH.
* N6-Acetyl-LL-2,6-diaminoheptanedioate <=> N-Acetyl-L-2-amino-6-oxopimelate. N6-Acetyl-LL-2,6-diaminoheptanedioate + 2-Oxoglutarate <=> N-Acetyl-L-2-amino-6-oxopimelate + L-Glutamate (R04467, EC 2.6.1.-). Catalysed by aminotransferase: ID870_09445.
* meso-2,3-Butanediol <=> (R)-Acetoin. meso-2,3-Butanediol + NAD+ <=> (R)-Acetoin + NADH + H+ (R10505, EC 1.1.1.-). Catalysed by meso-butanediol dehydrogenase / (S,S)-butanediol dehydrogenase / diacetyl reductase: ID870_06655.
* Links Sinigrin and Sinigrin-6-phosphate. Sinigrin + Protein N(pi)-phospho-L-histidine <=> Sinigrin-6-phosphate + Protein histidine (R13791, EC 2.7.1.-). Catalysed by beta-glucoside PTS system EIICBA component: ID870_05330, ID870_07935.
* UDP-glucose <=> D-Glucose 1-phosphate. UTP + D-Glucose 1-phosphate <=> Diphosphate + UDP-glucose (R00289, EC 2.7.7.9). Catalysed by UTP--glucose-1-phosphate uridylyltransferase: galU (ID870_07295).
* D-Fructose <=> D-Fructose 6-phosphate. ATP + D-Fructose <=> ADP + D-Fructose 6-phosphate (R00760, EC 2.7.1.4). Catalysed by fructokinase: ID870_01295.
* Sucrose <=> D-Fructose. Sucrose + H2O <=> D-Fructose + D-Glucose (R00801, EC 3.2.1.26). Catalysed by beta-fructofuranosidase: ID870_01285.
* Enzyme N6-(dihydrolipoyl)lysine + NAD+ <=> Enzyme N6-(lipoyl)lysine + NADH + H+ (R07618, EC 1.8.1.4). Catalysed by dihydrolipoyl dehydrogenase: lpdA.
* Sinigrin-6-phosphate + H2O <=> Allyl isothiocyanate + Sulfate + D-Glucose 6-phosphate (R13792, EC 3.2.1.86). Catalysed by 6-phospho-beta-glucosidase: ID870_03870, ID870_05325.

[Other genes on the map]
* ID870_01390: pyruvate, phosphate dikinase [K01006; EC 2.7.9.1]
* plsX (ID870_09430): phosphate acyltransferase PlsX [K03621; EC 2.3.1.274]

[Modules complete in this genome]
* Cysteine biosynthesis, serine => cysteine (M00021)
* Riboflavin biosynthesis, plants and bacteria, GTP => riboflavin/FMN/FAD (M00125)
* C10-C20 isoprenoid biosynthesis, bacteria (M00364)
* Threonine biosynthesis, aspartate => homoserine => threonine (M00018)
* dTDP-L-Rha biosynthesis, Glc-1P => dTDP-L-Rha (M00793)

[Related pathways]
* Glycolysis / Gluconeogenesis; Citrate cycle (TCA cycle); Pentose phosphate pathway; Ascorbate and aldarate metabolism; Arginine biosynthesis; Purine metabolism; Alanine, aspartate and glutamate metabolism; Glycine, serine and threonine metabolism; Monobactam biosynthesis; Cysteine and methionine metabolism; Valine, leucine and isoleucine degradation; Valine, leucine and isoleucine biosynthesis; Lysine biosynthesis; Penicillin and cephalosporin biosynthesis; Carbapenem biosynthesis; Tryptophan metabolism; Phenylalanine, tyrosine and tryptophan biosynthesis; Cyanoamino acid metabolism; Starch and sucrose metabolism; Streptomycin biosynthesis; Polyketide sugar unit biosynthesis; Acarbose and validamycin biosynthesis; Glycerophospholipid metabolism; Glyoxylate and dicarboxylate metabolism; Butanoate metabolism; Riboflavin metabolism; Pantothenate and CoA biosynthesis; Terpenoid backbone biosynthesis
